A KEGG organism pathway
Organism: Streptomyces chartreusis (Prokaryotes > Bacteria > Actinomycetota > Streptomyces) (part 1 of 2)
Projected from a reference pathway through KEGG orthologs, so not all of it need apply to this organism.

[Reaction sequence 1]
1) L-Glutamate => L-Glutamyl-tRNA(Glu). tRNA(Glu) + L-Glutamate + ATP <=> L-Glutamyl-tRNA(Glu) + Diphosphate + AMP (R05578, EC 6.1.1.17). Catalysed by glutamyl-tRNA synthetase: CP983_12885.
2) L-Glutamyl-tRNA(Glu) => (S)-4-Amino-5-oxopentanoate. L-Glutamyl-tRNA(Glu) + NADPH + H+ <=> (S)-4-Amino-5-oxopentanoate + tRNA(Glu) + NADP+ (R04109, EC 1.2.1.70). Catalysed by glutamyl-tRNA reductase: CP983_18605.
3) (S)-4-Amino-5-oxopentanoate => 5-Aminolevulinate. 5-Aminolevulinate <=> (S)-4-Amino-5-oxopentanoate (R02272, EC 5.4.3.8). Catalysed by glutamate-1-semialdehyde 2,1-aminomutase: CP983_11145, hemL (CP983_18325).
4) 5-Aminolevulinate => Porphobilinogen. 2 5-Aminolevulinate <=> Porphobilinogen + 2 H2O (R00036, EC 4.2.1.24). Catalysed by porphobilinogen synthase: hemB (CP983_18580).
5) Porphobilinogen => Hydroxymethylbilane. 4 Porphobilinogen + H2O <=> Hydroxymethylbilane + 4 Ammonia (R00084, EC 2.5.1.61). Catalysed by hydroxymethylbilane synthase: CP983_18600, hemC (CP983_41190).
6) Hydroxymethylbilane => Uroporphyrinogen III. Hydroxymethylbilane <=> Uroporphyrinogen III + H2O (R03165, EC 4.2.1.75). Catalysed by uroporphyrinogen-III synthase: CP983_26470; uroporphyrinogen III methyltransferase / synthase: CP983_18595.
7) Uroporphyrinogen III => Coproporphyrinogen III. Uroporphyrinogen III <=> Coproporphyrinogen III + 4 CO2 (R03197, EC 4.1.1.37). Catalysed by uroporphyrinogen decarboxylase: hemE (CP983_10340).
8) Coproporphyrinogen III => Protoporphyrinogen IX. Coproporphyrinogen III + 2 S-Adenosyl-L-methionine <=> Protoporphyrinogen IX + 2 CO2 + 2 L-Methionine + 2 5'-Deoxyadenosine (R06895, EC 1.3.98.3). Catalysed by oxygen-independent coproporphyrinogen III oxidase: CP983_42860.
9) Protoporphyrinogen IX => Protoporphyrin. Protoporphyrinogen IX + 3 Oxygen <=> Protoporphyrin + 3 Hydrogen peroxide (R03222, EC 1.3.3.4). Catalysed by protoporphyrinogen/coproporphyrinogen III oxidase: hemG (CP983_10315). Alternatively: Protoporphyrinogen IX + 3 Quinone <=> Protoporphyrin + 3 Hydroquinone (R09489, EC 1.3.5.3). Catalysed by menaquinone-dependent protoporphyrinogen oxidase: CP983_03715.
10) Protoporphyrin => Heme. Protoporphyrin + Fe2+ <=> Heme + 2 H+ (R00310, EC 4.98.1.1). Catalysed by protoporphyrin/coproporphyrin ferrochelatase: CP983_11295.

[Reaction sequence 2]
1) Cob(II)yrinate a,c diamide => Adenosyl cobyrinate a,c diamide. 2 ATP + 2 Cob(II)yrinate a,c diamide + [Reduced NADPH---hemoprotein reductase] <=> 2 Triphosphate + 2 Adenosyl cobyrinate a,c diamide + [Oxidized NADPH---hemoprotein reductase] (R12184, EC 2.5.1.17). Catalysed by cob(I)alamin adenosyltransferase: CP983_13850; cob(I)alamin adenosyltransferase: cobO (CP983_33485).
2) Adenosyl cobyrinate a,c diamide => Adenosyl cobyrinate hexaamide. Adenosyl cobyrinate a,c diamide + 4 L-Glutamine + 4 ATP + 4 H2O <=> Adenosyl cobyrinate hexaamide + 4 L-Glutamate + 4 Orthophosphate + 4 ADP (R05225, EC 6.3.5.10). Catalysed by adenosylcobyric acid synthase: CP983_33500.
3) Adenosyl cobyrinate hexaamide => Adenosyl cobinamide. ATP + Adenosyl cobyrinate hexaamide + (R)-1-Aminopropan-2-ol <=> ADP + Orthophosphate + Adenosyl cobinamide (R07302, EC 6.3.1.10). Catalysed by adenosylcobinamide-phosphate synthase: CP983_33505.
4) Adenosyl cobinamide => Adenosyl cobinamide phosphate. Adenosyl cobinamide + ATP <=> Adenosyl cobinamide phosphate + ADP (R05221, EC 2.7.1.156). Catalysed by adenosylcobinamide kinase / adenosylcobinamide-phosphate guanylyltransferase: CP983_31410. Alternatively: Adenosyl cobinamide + GTP <=> Adenosyl cobinamide phosphate + GDP (R06558, EC 2.7.1.156). Catalysed by adenosylcobinamide kinase / adenosylcobinamide-phosphate guanylyltransferase: CP983_31410.
- Alternative to steps 3-4: Adenosyl cobyrinate hexaamide => Adenosyl cobinamide phosphate. Adenosyl cobyrinate hexaamide + D-1-Aminopropan-2-ol O-phosphate + ATP <=> Adenosyl cobinamide phosphate + ADP + Orthophosphate (R06529, EC 6.3.1.10). Catalysed by adenosylcobinamide-phosphate synthase: CP983_33505.
5) Adenosyl cobinamide phosphate => Adenosine-GDP-cobinamide. Adenosyl cobinamide phosphate + GTP <=> Adenosine-GDP-cobinamide + Diphosphate (R05222, EC 2.7.7.62). Catalysed by adenosylcobinamide kinase / adenosylcobinamide-phosphate guanylyltransferase: CP983_31410.
6) New starting compound: Dimethylbenzimidazole => N1-(5-Phospho-alpha-D-ribosyl)-5,6-dimethylbenzimidazole. Nicotinate D-ribonucleotide + Dimethylbenzimidazole <=> Nicotinate + N1-(5-Phospho-alpha-D-ribosyl)-5,6-dimethylbenzimidazole + H+ (R04148, EC 2.4.2.21). Catalysed by nicotinate-nucleotide--dimethylbenzimidazole phosphoribosyltransferase: cobT (CP983_31400), cobT (CP983_35365).
7) N1-(5-Phospho-alpha-D-ribosyl)-5,6-dimethylbenzimidazole => alpha-Ribazole. N1-(5-Phospho-alpha-D-ribosyl)-5,6-dimethylbenzimidazole + H2O <=> alpha-Ribazole + Orthophosphate (R04594, EC 3.1.3.73). Catalysed by ribonuclease H / adenosylcobalamin/alpha-ribazole phosphatase: CP983_30635.
8) Adenosine-GDP-cobinamide + alpha-Ribazole => Cobamide coenzyme. Cobamide coenzyme + GMP <=> Adenosine-GDP-cobinamide + alpha-Ribazole (R05223, EC 2.7.8.26). Catalysed by adenosylcobinamide-GDP ribazoletransferase: CP983_31385.

[Reaction sequence 3]
1) L-Glutamyl-tRNA(Glu) => (S)-4-Amino-5-oxopentanoate. Reaction R04109 (CP983_18605), as in step 2 of reaction sequence 1.
2) (S)-4-Amino-5-oxopentanoate => 5-Aminolevulinate. Reaction R02272 (CP983_11145, hemL), as in step 3 of reaction sequence 1.
3) 5-Aminolevulinate => Porphobilinogen. Reaction R00036 (hemB), as in step 4 of reaction sequence 1.
4) Porphobilinogen => Hydroxymethylbilane. Reaction R00084 (CP983_18600, hemC), as in step 5 of reaction sequence 1.
5) Hydroxymethylbilane => Uroporphyrinogen III. Reaction R03165 (CP983_26470, CP983_18595), as in step 6 of reaction sequence 1.
6) Uroporphyrinogen III => Coproporphyrinogen III. Reaction R03197 (hemE), as in step 7 of reaction sequence 1.
7) Coproporphyrinogen III => Coproporphyrin III. Coproporphyrinogen III + 3 Oxygen <=> Coproporphyrin III + 3 Hydrogen peroxide (R04178, EC 1.3.3.15). Catalysed by protoporphyrinogen/coproporphyrinogen III oxidase: hemG.
8) Coproporphyrin III => Fe-coproporphyrin III. Fe-coproporphyrin III + 2 H+ <=> Coproporphyrin III + Fe2+ (R11329, EC 4.99.1.9). Catalysed by protoporphyrin/coproporphyrin ferrochelatase: CP983_11295.
9) Fe-coproporphyrin III => Heme. Fe-coproporphyrin III + 2 Hydrogen peroxide <=> Heme + 2 CO2 + 4 H2O (R11522, EC 1.3.98.5). Catalysed by hydrogen peroxide-dependent heme synthase: CP983_10310.

[Reaction sequence 4]
1) L-Glutamyl-tRNA(Glu) => (S)-4-Amino-5-oxopentanoate. Reaction R04109 (CP983_18605), as in step 2 of reaction sequence 1.
2) (S)-4-Amino-5-oxopentanoate => 5-Aminolevulinate. Reaction R02272 (CP983_11145, hemL), as in step 3 of reaction sequence 1.
3) 5-Aminolevulinate => Porphobilinogen. Reaction R00036 (hemB), as in step 4 of reaction sequence 1.
4) Porphobilinogen => Hydroxymethylbilane. Reaction R00084 (CP983_18600, hemC), as in step 5 of reaction sequence 1.
5) Hydroxymethylbilane => Uroporphyrinogen III. Reaction R03165 (CP983_26470, CP983_18595), as in step 6 of reaction sequence 1.
6) Uroporphyrinogen III => Precorrin 2. 2 S-Adenosyl-L-methionine + Uroporphyrinogen III <=> 2 S-Adenosyl-L-homocysteine + Precorrin 2 (R03194, EC 2.1.1.107). Catalysed by uroporphyrin-III C-methyltransferase / precorrin-2 dehydrogenase / sirohydrochlorin ferrochelatase: cobA (CP983_35370); uroporphyrinogen III methyltransferase / synthase: CP983_18595.
7) Precorrin 2 => Sirohydrochlorin. Precorrin 2 + NAD+ <=> Sirohydrochlorin + NADH + H+ (R03947, EC 1.3.1.76). Catalysed by uroporphyrin-III C-methyltransferase / precorrin-2 dehydrogenase / sirohydrochlorin ferrochelatase: cobA.
8) Sirohydrochlorin => Siroheme. Siroheme + 2 H+ <=> Fe2+ + Sirohydrochlorin (R02864, EC 4.99.1.4). Catalysed by uroporphyrin-III C-methyltransferase / precorrin-2 dehydrogenase / sirohydrochlorin ferrochelatase: cobA.

[Reaction sequence 5]
1) L-Aspartate => Iminoaspartate. L-Aspartate + Oxygen <=> Iminoaspartate + Hydrogen peroxide (R00481, EC 1.4.3.16). Catalysed by L-aspartate oxidase: CP983_18920. Alternatively: L-Aspartate + NAD+ <=> Iminoaspartate + NADH + H+ (R07410, EC 1.4.1.21). Catalysed by aspartate dehydrogenase: CP983_02320. Alternatively: L-Aspartate + NADP+ <=> Iminoaspartate + NADPH + H+ (R07407, EC 1.4.1.21). Catalysed by aspartate dehydrogenase: CP983_02320.
2) Iminoaspartate => Quinolinate. Quinolinate + 2 H2O + Orthophosphate <=> Iminoaspartate + Glycerone phosphate (R04292, EC 2.5.1.72). Catalysed by quinolinate synthase: nadA (CP983_31465).
3) Quinolinate => Nicotinate D-ribonucleotide. Nicotinate D-ribonucleotide + Diphosphate + CO2 <=> Quinolinate + 5-Phospho-alpha-D-ribose 1-diphosphate (R03348, EC 2.4.2.19). Catalysed by nicotinate-nucleotide pyrophosphorylase (carboxylating): CP983_18915.
4) Nicotinate D-ribonucleotide => Deamino-NAD+. ATP + Nicotinate D-ribonucleotide <=> Diphosphate + Deamino-NAD+ (R03005, EC 2.7.7.18). Catalysed by nicotinate-nucleotide adenylyltransferase: CP983_28760.
5) Deamino-NAD+ => NAD+. ATP + Deamino-NAD+ + L-Glutamine + H2O <=> AMP + Diphosphate + NAD+ + L-Glutamate (R00257, EC 6.3.5.1). Catalysed by NAD+ synthase (glutamine-hydrolysing): CP983_13455.

[Reaction sequence 6]
1) Chorismate => 3-[(1-Carboxyvinyl)oxy]benzoate. Chorismate <=> 3-[(1-Carboxyvinyl)oxy]benzoate + H2O (R10666, EC 4.2.1.151). Catalysed by chorismate dehydratase: CP983_18130.
2) 3-[(1-Carboxyvinyl)oxy]benzoate => 6-Amino-6-deoxyfutalosine. S-Adenosyl-L-methionine + 3-[(1-Carboxyvinyl)oxy]benzoate + H2O <=> 6-Amino-6-deoxyfutalosine + L-Methionine + HCO3- (R10667, EC 2.5.1.120). Catalysed by aminodeoxyfutalosine synthase: mqnE (CP983_18235).
3) 6-Amino-6-deoxyfutalosine => Futalosine. 6-Amino-6-deoxyfutalosine + H2O <=> Futalosine + Ammonia (R10695, EC 3.5.4.40). Catalysed by aminodeoxyfutalosine deaminase: CP983_12395.
4) Futalosine => Dehypoxanthine futalosine. Futalosine + H2O <=> Dehypoxanthine futalosine + Hypoxanthine (R08587, EC 3.2.2.26). Catalysed by futalosine hydrolase: CP983_23700.
5) Dehypoxanthine futalosine => Cyclic dehypoxanthine futalosine. Dehypoxanthine futalosine + S-Adenosyl-L-methionine <=> Cyclic dehypoxanthine futalosine + 5'-Deoxyadenosine + L-Methionine (R08588, EC 1.21.98.1). Catalysed by cyclic dehypoxanthinyl futalosine synthase: mqnC (CP983_18115).
6) Cyclic dehypoxanthine futalosine => 1,4-Dihydroxy-6-naphthoate. Cyclic dehypoxanthine futalosine <=> 1,4-Dihydroxy-6-naphthoate + Glycerone (R08589, EC 4.1.99.29). Catalysed by 5,8-dihydroxy-2-naphthoate synthase: CP983_23695.

[Reaction sequence 7]
1) UMP <=> UDP. ATP + UMP <=> ADP + UDP (R00158, EC 2.7.4.22). Catalysed by uridylate kinase: CP983_12515.
2) UDP <=> UTP. ATP + UDP <=> ADP + UTP (R00156, EC 2.7.4.6). Catalysed by nucleoside-diphosphate kinase: CP983_28520.
3) UTP => CTP. ATP + UTP + Ammonia <=> ADP + Orthophosphate + CTP (R00571, EC 6.3.4.2). Catalysed by CTP synthase: CP983_33935. Alternatively: ATP + UTP + L-Glutamine + H2O <=> ADP + Orthophosphate + CTP + L-Glutamate (R00573, EC 6.3.4.2). Catalysed by CTP synthase: CP983_33935.
4) CTP <=> CDP. ATP + CDP <=> ADP + CTP (R00570, EC 2.7.4.6). Catalysed by nucleoside-diphosphate kinase: CP983_28520.

[Reaction sequence 8]
1) L-Valine <=> 3-Methyl-2-oxobutanoic acid. L-Valine + 2-Oxoglutarate <=> 3-Methyl-2-oxobutanoic acid + L-Glutamate (R01214, EC 2.6.1.42). Catalysed by branched-chain amino acid aminotransferase: CP983_13035, CP983_35440.
2) 3-Methyl-2-oxobutanoic acid => 2-Dehydropantoate. 5,10-Methylenetetrahydrofolate + 3-Methyl-2-oxobutanoic acid + H2O <=> Tetrahydrofolate + 2-Dehydropantoate (R01226, EC 2.1.2.11). Catalysed by 3-methyl-2-oxobutanoate hydroxymethyltransferase: panB (CP983_30980).
3) 2-Dehydropantoate => (R)-Pantoate. (R)-Pantoate + NADP+ <=> 2-Dehydropantoate + NADPH + H+ (R02472, EC 1.1.1.169). Catalysed by 2-dehydropantoate 2-reductase: CP983_07680, CP983_09630, CP983_30255.
4) New starting compound: L-Aspartate => beta-Alanine. L-Aspartate <=> beta-Alanine + CO2 (R00489, EC 4.1.1.11). Catalysed by aspartate 1-decarboxylase: CP983_05025.
5) (R)-Pantoate + beta-Alanine => Pantothenate. ATP + (R)-Pantoate + beta-Alanine <=> AMP + Diphosphate + Pantothenate (R02473, EC 6.3.2.1). Catalysed by pantoate--beta-alanine ligase: CP983_18925.

[Reaction sequence 9]
1) Pantothenate => D-4'-Phosphopantothenate. ATP + Pantothenate <=> ADP + D-4'-Phosphopantothenate (R03018, EC 2.7.1.33). Catalysed by type I pantothenate kinase: CP983_17210; type III pantothenate kinase: CP983_18910.
2) D-4'-Phosphopantothenate => (R)-4'-Phosphopantothenoyl-L-cysteine. CTP + D-4'-Phosphopantothenate + L-Cysteine <=> CMP + Diphosphate + (R)-4'-Phosphopantothenoyl-L-cysteine (R04231, EC 6.3.2.5). Catalysed by phosphopantothenoylcysteine decarboxylase / phosphopantothenate---cysteine ligase: coaBC (CP983_35810).
3) (R)-4'-Phosphopantothenoyl-L-cysteine => Pantetheine 4'-phosphate. (R)-4'-Phosphopantothenoyl-L-cysteine <=> Pantetheine 4'-phosphate + CO2 (R03269, EC 4.1.1.36). Catalysed by phosphopantothenoylcysteine decarboxylase / phosphopantothenate---cysteine ligase: coaBC.
4) Pantetheine 4'-phosphate => Dephospho-CoA. ATP + Pantetheine 4'-phosphate <=> Diphosphate + Dephospho-CoA (R03035, EC 2.7.7.3). Catalysed by pantetheine-phosphate adenylyltransferase: CP983_12740.
5) Dephospho-CoA => CoA. ATP + Dephospho-CoA <=> ADP + CoA (R00130, EC 2.7.1.24). Catalysed by dephospho-CoA kinase: CP983_32445.

[Reaction sequence 10]
1) Pimeloyl-[acyl-carrier protein] => 8-Amino-7-oxononanoate. Pimeloyl-[acyl-carrier protein] + L-Alanine <=> 8-Amino-7-oxononanoate + Acyl-carrier protein + CO2 (R10124, EC 2.3.1.47). Catalysed by 8-amino-7-oxononanoate synthase: CP983_37145.
2) New starting compound: Pimeloyl-CoA => 8-Amino-7-oxononanoate. Pimeloyl-CoA + L-Alanine <=> 8-Amino-7-oxononanoate + CoA + CO2 (R03210, EC 2.3.1.47). Catalysed by 8-amino-7-oxononanoate synthase: CP983_37145.
3) 8-Amino-7-oxononanoate => 7,8-Diaminononanoate. S-Adenosyl-L-methionine + 8-Amino-7-oxononanoate <=> S-Adenosyl-4-methylthio-2-oxobutanoate + 7,8-Diaminononanoate (R03231, EC 2.6.1.62). Catalysed by adenosylmethionine---8-amino-7-oxononanoate aminotransferase: CP983_37135.
4) 7,8-Diaminononanoate => Dethiobiotin. ATP + 7,8-Diaminononanoate + CO2 <=> ADP + Orthophosphate + Dethiobiotin (R03182, EC 6.3.3.3). Catalysed by dethiobiotin synthetase: bioD (CP983_37130).
5) Dethiobiotin => Biotin. Dethiobiotin + Sulfur donor + 2 S-Adenosyl-L-methionine + 2 e- + 2 H+ <=> Biotin + 2 L-Methionine + 2 5'-Deoxyadenosine (R01078, EC 2.8.1.6). Catalysed by biotin synthase: bioB (CP983_37140).

[Reaction sequence 11]
1) IMP => N6-(1,2-Dicarboxyethyl)-AMP. GTP + IMP + L-Aspartate <=> GDP + Orthophosphate + N6-(1,2-Dicarboxyethyl)-AMP (R01135, EC 6.3.4.4). Catalysed by adenylosuccinate synthase: CP983_19945.
2) N6-(1,2-Dicarboxyethyl)-AMP => AMP. N6-(1,2-Dicarboxyethyl)-AMP <=> Fumarate + AMP (R01083, EC 4.3.2.2). Catalysed by adenylosuccinate lyase: CP983_37050.
3) AMP => ADP. ATP + AMP <=> 2 ADP (R00127, EC 2.7.4.3). Catalysed by adenylate kinase: CP983_17315.
4) ADP => ATP. ATP + NDP <=> ADP + Nucleoside triphosphate (R00331, EC 2.7.4.6). Catalysed by nucleoside-diphosphate kinase: CP983_28520.

[Reaction sequence 12]
1) Octanoyl-[acp] => [Lipoyl-carrier protein E2]-N6-octanoyl-L-lysine. Octanoyl-[acp] + Lipoyl-carrier protein E2 <=> [Lipoyl-carrier protein E2]-N6-octanoyl-L-lysine + Acyl-carrier protein (R12427, EC 2.3.1.181). Catalysed by lipoyl(octanoyl) transferase: lipB (CP983_31285), lipB (CP983_33055).
2) [Lipoyl-carrier protein E2]-N6-octanoyl-L-lysine => Enzyme N6-(dihydrolipoyl)lysine. [Lipoyl-carrier protein E2]-N6-octanoyl-L-lysine + [Fe-S] cluster scaffold protein carrying a [4Fe-4S]2+ cluster + 2 S-Adenosyl-L-methionine + 2 Reduced [2Fe-2S] ferredoxin + 8 H+ <=> Enzyme N6-(dihydrolipoyl)lysine + [Fe-S] cluster scaffold protein + 2 Hydrogen sulfide + 4 Fe2+ + 2 L-Methionine + 2 5'-Deoxyadenosine + 2 Oxidized [2Fe-2S] ferredoxin (R12423, EC 2.8.1.8). Catalysed by lipoyl synthase: lipA (CP983_31280).
3) From the substrate of step 1: Octanoyl-[acp] => [Glycine cleavage system H]-N6-octanoyl-L-lysine. Octanoyl-[acp] + Glycine cleavage system H <=> [Glycine cleavage system H]-N6-octanoyl-L-lysine + Acyl-carrier protein (R12428, EC 2.3.1.181). Catalysed by lipoyl(octanoyl) transferase: lipB.
4) [Glycine cleavage system H]-N6-octanoyl-L-lysine => Dihydrolipoylprotein. [Glycine cleavage system H]-N6-octanoyl-L-lysine + [Fe-S] cluster scaffold protein carrying a [4Fe-4S]2+ cluster + 2 S-Adenosyl-L-methionine + 2 Reduced [2Fe-2S] ferredoxin + 8 H+ <=> Dihydrolipoylprotein + [Fe-S] cluster scaffold protein + 2 Hydrogen sulfide + 4 Fe2+ + 2 L-Methionine + 2 5'-Deoxyadenosine + 2 Oxidized [2Fe-2S] ferredoxin (R12424, EC 2.8.1.8). Catalysed by lipoyl synthase: lipA.

[Reaction sequence 13 (genes listed for only part of it)]
1) Uroporphyrinogen III => Precorrin 2. Reaction R03194 (cobA, CP983_18595), as in step 6 of reaction sequence 4.
2) Precorrin 2 => Sirohydrochlorin. Reaction R03947 (cobA), as in step 7 of reaction sequence 4.
3) Sirohydrochlorin => Cobalt-sirohydrochlorin. Sirohydrochlorin + Cobalt ion <=> Cobalt-sirohydrochlorin + 2 H+ (R05807, EC 4.99.1.3). Catalysed by sirohydrochlorin cobaltochelatase: CP983_33450.
4) Cobalt-sirohydrochlorin => Cobalt-factor III. Cobalt-sirohydrochlorin + S-Adenosyl-L-methionine <=> Cobalt-factor III + S-Adenosyl-L-homocysteine (R05808, EC 2.1.1.151). Catalysed by precorrin-2/cobalt-factor-2 C20-methyltransferase: cobI (CP983_33475).
5) Cobalt-factor III => Cobalt-precorrin 4. S-Adenosyl-L-methionine + Cobalt-factor III + Reduced acceptor <=> S-Adenosyl-L-homocysteine + Cobalt-precorrin 4 + Acceptor (R11580, EC 2.1.1.272). Catalysed by cobalt-precorrin 5A hydrolase / cobalt-factor III methyltransferase / precorrin-3B C17-methyltransferase: cobJ (CP983_33460).
6) Cobalt-precorrin 4 => Cobalt-precorrin 5A. Cobalt-precorrin 4 + S-Adenosyl-L-methionine <=> Cobalt-precorrin 5A + S-Adenosyl-L-homocysteine (R05810, EC 2.1.1.271). Catalysed by precorrin-4/cobalt-precorrin-4 C11-methyltransferase: cobM (CP983_33470).
7) Cobalt-precorrin 5A => Cobalt-precorrin 5B. Cobalt-precorrin 5A + H2O <=> Cobalt-precorrin 5B + Acetaldehyde (R07772, EC 3.7.1.12). Catalysed by cobalt-precorrin 5A hydrolase / cobalt-factor III methyltransferase / precorrin-3B C17-methyltransferase: cobJ.
8) Cobalt-precorrin 5B => Cobalt-precorrin 6. Reaction R07773. No gene is listed for this step.
9) Cobalt-precorrin 6 => Cobalt-dihydro-precorrin 6. Cobalt-precorrin 6 + NADH + H+ <=> Cobalt-dihydro-precorrin 6 + NAD+ (R05812, EC 1.3.1.106). Catalysed by precorrin-6A/cobalt-precorrin-6A reductase: CP983_05485.
10) Cobalt-dihydro-precorrin 6 => Cobalt-precorrin 7. Cobalt-dihydro-precorrin 6 + S-Adenosyl-L-methionine <=> Cobalt-precorrin 7 + S-Adenosyl-L-homocysteine + CO2 (R07774, EC 2.1.1.196). Catalysed by precorrin-6B C5,15-methyltransferase / cobalt-precorrin-6B C5,C15-methyltransferase: cbiE (CP983_33465), cbiE (CP983_35360).
11) Cobalt-precorrin 7 => Cobalt-precorrin 8. Cobalt-precorrin 7 + S-Adenosyl-L-methionine <=> Cobalt-precorrin 8 + S-Adenosyl-L-homocysteine (R07775, EC 2.1.1.289). Catalysed by precorrin-6B C5,15-methyltransferase / cobalt-precorrin-6B C5,C15-methyltransferase: cbiE.
12) Cobalt-precorrin 8 <=> Cobyrinate (R05814, EC 5.4.99.60). Catalysed by precorrin-8X/cobalt-precorrin-8 methylmutase: CP983_33455.
13) Cobyrinate => Cob(II)yrinate a,c diamide. Cobyrinate + 2 L-Glutamine + 2 ATP + 2 H2O <=> Cob(II)yrinate a,c diamide + 2 L-Glutamate + 2 ADP + 2 Orthophosphate (R05815, EC 6.3.5.11). Catalysed by cobyrinic acid a,c-diamide synthase: CP983_33480.

[Reaction sequence 14 (genes listed for only part of it)]
1) Uroporphyrinogen III => Precorrin 2. Reaction R03194 (cobA, CP983_18595), as in step 6 of reaction sequence 4.
2) Precorrin 2 => Precorrin 3A. S-Adenosyl-L-methionine + Precorrin 2 <=> S-Adenosyl-L-homocysteine + Precorrin 3A + H+ (R03948, EC 2.1.1.130). Catalysed by precorrin-2/cobalt-factor-2 C20-methyltransferase: cobI.
3) Precorrin 3A => Precorrin 3B. Reaction R05217. No gene is listed for this step.
4) Precorrin 3B => Precorrin 4. S-Adenosyl-L-methionine + Precorrin 3B <=> S-Adenosyl-L-homocysteine + Precorrin 4 (R05180, EC 2.1.1.131). Catalysed by cobalt-precorrin 5A hydrolase / cobalt-factor III methyltransferase / precorrin-3B C17-methyltransferase: cobJ.
5) Precorrin 4 => Precorrin 5. S-Adenosyl-L-methionine + Precorrin 4 <=> S-Adenosyl-L-homocysteine + Precorrin 5 (R05181, EC 2.1.1.133). Catalysed by precorrin-4/cobalt-precorrin-4 C11-methyltransferase: cobM.
6) Precorrin 5 => Precorrin 6X. Precorrin 6X + Acetate + S-Adenosyl-L-homocysteine <=> Precorrin 5 + S-Adenosyl-L-methionine + H2O (R05219, EC 2.1.1.152). Catalysed by precorrin-6A synthase: cobF (CP983_05475).
7) Precorrin 6X => Precorrin 6Y. Precorrin 6Y + NADP+ <=> Precorrin 6X + NADPH + H+ (R05150, EC 1.3.1.54). Catalysed by precorrin-6A/cobalt-precorrin-6A reductase: CP983_05485.
8) Precorrin 6Y => Precorrin 8X. 2 S-Adenosyl-L-methionine + Precorrin 6Y <=> 2 S-Adenosyl-L-homocysteine + Precorrin 8X + CO2 (R05149, EC 2.1.1.132). Catalysed by precorrin-6B C5,15-methyltransferase / cobalt-precorrin-6B C5,C15-methyltransferase: cbiE.
9) Precorrin 8X <=> Hydrogenobyrinate (R05177, EC 5.4.99.61). Catalysed by precorrin-8X/cobalt-precorrin-8 methylmutase: CP983_33455.

Name of this pathway: Biosynthesis of cofactors - Streptomyces chartreusis
KEGG pathway scha01240
Class: Pathway map
